# Cardiolipin Biosynthesis CL(8:0/12:0/i-13:0/14:0) (SMP0668339)

Organism: Rattus norvegicus
Category: Metabolite Pathway / Metabolic
Propagated by homology from SMP0227341

## Description
Cardiolipin (CL) is an important component of the inner mitochondrial membrane where it constitutes about 20% of the total lipid composition. It is essential for the optimal function of numerous enzymes that are involved in mitochondrial energy metabolism (Wikipedia). Cardiolipin biosynthesis occurs mainly in the mitochondria, but there also exists an alternative synthesis route for CDP-diacylglycerol that takes place in the endoplasmic reticulum. This second route may supplement this pathway. All membrane-localized enzymes are coloured dark green in the image. First, dihydroxyacetone phosphate (or glycerone phosphate) from glycolysis is used by the cytosolic enzyme glycerol-3-phosphate dehydrogenase [NAD(+)] to synthesize sn-glycerol 3-phosphate. Second, the mitochondrial outer membrane enzyme glycerol-3-phosphate acyltransferase esterifies an acyl-group to the sn-1 position of sn-glycerol 3-phosphate to form 1-acyl-sn-glycerol 3-phosphate (lysophosphatidic acid or LPA). Third, the enzyme 1-acyl-sn-glycerol-3-phosphate acyltransferase converts LPA into phosphatidic acid (PA or 1,2-diacyl-sn-glycerol 3-phosphate) by esterifying an acyl-group to the sn-2 position of the glycerol backbone. PA is then transferred to the inner mitochondrial membrane to continue cardiolipin synthesis. Fourth, magnesium-dependent phosphatidate cytidylyltransferase catalyzes the conversion of PA into CDP-diacylglycerol. Fifth, CDP-diacylglycerol--glycerol-3-phosphate 3-phosphatidyltransferase synthesizes phosphatidylglycerophosphate (PGP). Sixth, phosphatidylglycerophosphatase and protein-tyrosine phosphatase dephosphorylates PGP to form phosphatidylglycerol (PG). Last, cardiolipin synthase catalyzes the synthesis of cardiolipin by transferring a phosphatidyl group from a second CDP-diacylglycerol to PG. It requires a divalent metal cation cofactor.

## References
PMID 15057822, PMID 22673903, PMID 15489334, PMID 15632090